Organism: Bos taurus
Category: Metabolite Pathway / Metabolic
Propagated by homology from SMP0019343

Summary
A triglyceride (TG, triacylglycerol, TAG, or triacylglyceride) is an ester derived from glycerol and three fatty acids. Triglycerides are the main constituents of body fat in humans and other animals, as well as vegetable fat. They are also present in the blood to enable the bidirectional transference of adipose fat and blood glucose from the liver, and are a major component of human skin oils. (Wikipedia) De novo biosynthesis of triglycerides is also known as the phosphatidic acid pathway, and it is mainly associated with the liver and adipose tissue. All membrane-localized enzymes are coloured dark green in the image. First, dihydroxyacetone phosphate (or glycerone phosphate) from glycolysis is used by the cytosolic enzyme glycerol-3-phosphate dehydrogenase [NAD(+)] to synthesize sn-glycerol 3-phosphate. Second, the mitochondrial outer membrane enzyme glycerol-3-phosphate acyltransferase esterifies an acyl-group to the sn-1 position of sn-glycerol 3-phosphate to form 1-acyl-sn-glycerol 3-phosphate (lysophosphatidic acid or LPA). The next three steps are localized to the endoplasmic reticulum membrane. The enzyme 1-acyl-sn-glycerol-3-phosphate acyltransferase converts LPA into phosphatidic acid (1,2-diacyl-sn-glycerol 3-phosphate) by esterifying an acyl-group to the sn-2 position of the glycerol backbone. Next, magnesium-dependent phosphatidate phosphatase catalyzes the conversion of phosphatidic acid into diacylglycerol. Last, the enzyme diacylglycerol O-acyltransferase synthesizes triacylglycerol from diacylglycerol and a fatty acyl-CoA.

Reactions among these elements
1. Dihydroxyacetone phosphate + NADH => Glycerol 3-phosphate + NAD; enzyme: Glycerol-3-phosphate dehydrogenase [NAD(+)], cytoplasmic (GPD1)
2. Eicosanoyl-CoA + Glycerol 3-phosphate => Coenzyme A + LysoPA(20:0/0:0); enzyme: Glycerol-3-phosphate acyltransferase (GNPAT)
3. LysoPA(20:0/0:0) + α-Linolenoyl-CoA => Coenzyme A + PA(20:0/18:3(9Z,12Z,15Z)); enzyme: 1-Acyl-sn-glycerol-3-phosphate acyltransferase
4. PA(20:0/18:3(9Z,12Z,15Z)) + Water => DG(20:0/18:3(9Z,12Z,15Z)/0:0) + Phosphate; enzyme: Phosphatidate phosphatase
5. DG(20:0/18:3(9Z,12Z,15Z)/0:0) + Myristoleoyl-CoA => TG(20:0/18:3(9Z,12Z,15Z)/14:1(9Z)) + Coenzyme A; enzyme: Diacylglycerol O-acyltransferase

Proteins
Glycerol-3-phosphate dehydrogenase [NAD(+)], cytoplasmic (GPD1, Q5EA88)

Metabolites
Coenzyme A; DG(20:0/18:3(9Z,12Z,15Z)/0:0); Dihydroxyacetone phosphate; Eicosanoyl-CoA; Glycerol 3-phosphate; Hydrogen Ion; LysoPA(20:0/0:0); Myristoleoyl-CoA; NAD; NADH; PA(20:0/18:3(9Z,12Z,15Z)); Phosphate; TG(20:0/18:3(9Z,12Z,15Z)/14:1(9Z)); Water; α-Linolenoyl-CoA

References
PMID 16305752, PMID 16276094, PMID 11860120, PMID 19393038, PMID 11827942, PMID 12077321

Pathway: De Novo Triacylglycerol Biosynthesis TG(20:0/18:3(9Z,12Z,15Z)/14:1(9Z)) (SMP0152942, PW154611)